Cardiolipin Biosynthesis CL(18:0/18:1(11Z)/22:5(4Z,7Z,10Z,13Z,16Z)/18:0) (SMP0028138, PW029015)

Organism: Homo sapiens
Category: Metabolic

Summary:
Cardiolipin (CL) is an important component of the inner mitochondrial membrane where it constitutes about 20% of the total lipid composition. It is essential for the optimal function of numerous enzymes that are involved in mitochondrial energy metabolism. (Wikipedia) Cardiolipin biosynthesis occurs mainly in the mitochondria, but there also exists an alternative synthesis route for CDP-diacylglycerol that takes place in the endoplasmic reticulum. This second route may supplement this pathway. All membrane-localized enzymes are coloured dark green in the image. First, dihydroxyacetone phosphate (or glycerone phosphate) from glycolysis is used by the cytosolic enzyme glycerol-3-phosphate dehydrogenase [NAD(+)] to synthesize sn-glycerol 3-phosphate. Second, the mitochondrial outer membrane enzyme glycerol-3-phosphate acyltransferase esterifies an acyl-group to the sn-1 position of sn-glycerol 3-phosphate to form 1-acyl-sn-glycerol 3-phosphate (lysophosphatidic acid or LPA). Third, the enzyme 1-acyl-sn-glycerol-3-phosphate acyltransferase converts LPA into phosphatidic acid (PA or 1,2-diacyl-sn-glycerol 3-phosphate) by esterifying an acyl-group to the sn-2 position of the glycerol backbone. PA is then transferred to the inner mitochondrial membrane to continue cardiolipin synthesis. Fourth, magnesium-dependent phosphatidate cytidylyltransferase catalyzes the conversion of PA into CDP-diacylglycerol. Fifth, CDP-diacylglycerol--glycerol-3-phosphate 3-phosphatidyltransferase synthesizes phosphatidylglycerophosphate (PGP). Sixth, phosphatidylglycerophosphatase and protein-tyrosine phosphatase dephosphorylates PGP to form phosphatidylglycerol (PG). Last, cardiolipin synthase catalyzes the synthesis of cardiolipin by transferring a phosphatidyl group from a second CDP-diacylglycerol to PG. It requires a divalent metal cation cofactor.

Reactions and transport:
1. NADH + Dihydroxyacetone phosphate + Hydrogen Ion => NAD + Glycerol 3-phosphate; enzyme: Glycerol-3-phosphate dehydrogenase [NAD(+)], cytoplasmic (GPD1)
2. Stearoyl-CoA + Glycerol 3-phosphate => Coenzyme A + LPA(18:0/0:0); enzyme: Glycerol-3-phosphate acyltransferase 1, mitochondrial (GPAM)
3. LPA(18:0/0:0) + cis-Vaccenoyl-CoA => Coenzyme A + PA(18:0/18:1(11Z)); enzyme: 1-acyl-sn-glycerol-3-phosphate acyltransferase epsilon (AGPAT5)
4. Cytidine triphosphate + PA(18:0/18:1(11Z)) => CDP-DG(18:0/18:1(11Z)) + Pyrophosphate; enzyme: Phosphatidate cytidylyltransferase 2 (CDS2); EC 2.7.7.41
5. CDP-DG(18:0/18:1(11Z)) + Glycerol 3-phosphate => Cytidine monophosphate + PGP(18:0/18:1(11Z)); enzyme: CDP-diacylglycerol--glycerol-3-phosphate 3-phosphatidyltransferase, mitochondrial (PGS1); EC 2.7.8.5
6. Water + PGP(18:0/18:1(11Z)) => PG(18:0/18:1(11Z)) + Phosphate; enzyme: Phosphatidylglycerophosphatase and protein-tyrosine phosphatase 1 (PTPMT1)
7. CDP-DG(22:5(4Z,7Z,10Z,13Z,16Z)/18:0) + PG(18:0/18:1(11Z)) => Cytidine monophosphate + CL(18:0/18:1(11Z)/22:5(4Z,7Z,10Z,13Z,16Z)/18:0); enzyme: Cardiolipin synthase (CRLS1)

Linked pathways:
Glycolysis via Dihydroxyacetone phosphate

Proteins:
Phosphatidate cytidylyltransferase 2 (CDS2, O95674); Cardiolipin synthase (CRLS1, Q9UJA2); CDP-diacylglycerol--glycerol-3-phosphate 3-phosphatidyltransferase, mitochondrial (PGS1, Q32NB8); Glycerol-3-phosphate acyltransferase 1, mitochondrial (GPAM, Q9HCL2); Glycerol-3-phosphate dehydrogenase [NAD(+)], cytoplasmic (GPD1, P21695); Phosphatidylglycerophosphatase and protein-tyrosine phosphatase 1 (PTPMT1, Q8WUK0); 1-acyl-sn-glycerol-3-phosphate acyltransferase epsilon (AGPAT5, Q9NUQ2)

Metabolites:
CDP-DG(18:0/18:1(11Z)); CDP-DG(22:5(4Z,7Z,10Z,13Z,16Z)/18:0); CL(18:0/18:1(11Z)/22:5(4Z,7Z,10Z,13Z,16Z)/18:0); Coenzyme A; Cytidine monophosphate; Cytidine triphosphate; Dihydroxyacetone phosphate; Glycerol 3-phosphate; Hydrogen Ion; LPA(18:0/0:0); NAD; NADH; PA(18:0/18:1(11Z)); PG(18:0/18:1(11Z)); PGP(18:0/18:1(11Z)); Phosphate; Pyrophosphate; Stearoyl-CoA; Water; cis-Vaccenoyl-CoA

References:
PMID 16678169, PMID 21173190, PMID 22409430, PMID 18238778, PMID 16460752, PMID 24549054, PMID 7772607, PMID 14702039, PMID 17974005